Lactobacillus jensenii SJ-7A-US (Tjmoutinho/Lactobacillus): Carbon fixation in photosynthetic organisms
Organism: Lactobacillus jensenii
3 reactions and 4 genes.
The model file names no subsystems; reactions are grouped by the subsystem or pathway that their identifiers have in BiGG, VMH, KEGG or MetaCyc, so a group may be only a fragment of its pathway.

reaction | equation | compartment | EC | gene rule | PMID
rxn01334_c: Sedoheptulose 1,7-bisphosphate D-glyceraldehyde-3-phosphate-lyase | Sedoheptulose 1,7-bisphosphate ⇌ Glycerone-phosphate + D-Erythrose4-phosphate | cytosol | 4.1.2.-, 4.1.2.13 | 575607_._3_._peg_._1615 | -
rxn00785_c: D-Fructose 6-phosphate:D-glyceraldehyde-3-phosphate glycolaldehyde transferase | D-fructose-6-phosphate + Glyceraldehyde3-phosphate ⇌ D-Xylulose5-phosphate + D-Erythrose4-phosphate | cytosol | 2.2.1.1 | 575607_._3_._peg_._45 or 575607_._3_._peg_._44 | -
rxn00548_c: D-fructose-6-phosphate D-erythrose-4-phosphate-lyase (adding phosphate; acetyl-phosphate-forming) | Phosphate + D-fructose-6-phosphate → H2O + Acetylphosphate + D-Erythrose4-phosphate | cytosol | 4.1.2.22 | 575607_._3_._peg_._402 | -